Path2Models BMID000000142482: Chlorocyclohexane and chlorobenzene degradation
Organism: Escherichia coli (strain UM146)
6 reactions and 2 genes.
The model assigns no subsystems; reactions are grouped by the KEGG pathway of their KEGG reaction, so a group may be only a fragment of its pathway. Arrows are two-way because the pipeline did not curate directions.

1. 4-carboxymethylenebut-2-en-4-olide lactonohydrolase, EC 3.1.1.45
   H2O + trans-dienelactone ⇌ H(+) + maleylacetate  (intracellular)
   Genes: UM146_01360 or UM146_19380
   KEGG R06838

2. 4-Carboxymethylenebut-2-en-4-olide lactonohydrolase, EC 3.1.1.45
   H2O + 4-carboxylatomethylenebut-2-en-4-olide ⇌ H(+) + maleylacetate  (intracellular)
   Genes: UM146_01360 or UM146_19380
   KEGG R03893

3. 4-carboxymethylenebut-2-en-4-olide lactonohydrolase, EC 3.1.1.45
   H2O + 2,5-dichloro-trans-dienelactone ⇌ H(+) + 2,5-dichloro-4-oxohex-2-enedioate(2-)  (intracellular)
   Genes: UM146_01360 or UM146_19380
   KEGG R06835

4. R05511, EC 3.1.1.45
   H2O + cis-2-chloro-4-carboxylatomethylenebut-2-en-1,4-olide ⇌ H(+) + 2-chloromaleylacetate  (intracellular)
   Genes: UM146_01360 or UM146_19380
   KEGG R05511

5. Protoanemonin lactonohydrolase, EC 3.1.1.45
   H2O + protoanemonin ⇌ H(+) + cis-Acetylacrylate  (intracellular)
   Genes: UM146_01360 or UM146_19380
   KEGG R05510

6. 2,3,5-trichlorodienelactone lactonohydrolase, EC 3.1.1.45
   H2O + 2,3,5-Trichlorodienelactone ⇌ H(+) + 2,3,5-trichloromaleylacetic acid  (intracellular)
   Genes: UM146_01360 or UM146_19380
   KEGG R09136